Glycine, serine, alanine, and threonine metabolism in Bacteroides vulgatus ERR2230150
Subsystem of AGORA2 Bacteroides vulgatus ERR2230150, a genome-scale metabolic model of Bacteroides vulgatus ERR2230150, version 2.01. It holds 20 reactions and 21 genes.

1. aspartate kinase, irreversible (ASPKi)
   L-aspartate + ATP -> 4-Phospho-L-aspartate + ADP  (cytosol)
   Genes: ERR2230150.contigs.RAST.CDS.1344 or ERR2230150.contigs.RAST.CDS.1763 or ERR2230150.contigs.RAST.CDS.844

2. aspartate-semialdehyde dehydrogenase (ASAD), EC 1.2.1.11
   L-Aspartate 4-semialdehyde + NADP+ + phosphate <-> 4-Phospho-L-aspartate + H+ + NADPH  (cytosol)
   Genes: ERR2230150.contigs.RAST.CDS.687

3. Choline sulfate sulfohydrolase (CHOLSH), EC 3.1.6.6
   Choline sulfate + H2O -> Choline + H+ + sulfate  (cytosol)
   Genes: ERR2230150.contigs.RAST.CDS.355 or ERR2230150.contigs.RAST.CDS.791

4. glycerate dehydrogenase (GLYD), EC 1.1.1.29
   H+ + 3-hydroxypyruvate + NADH <-> D-glycerate + NAD+  (cytosol)
   Genes: ERR2230150.contigs.RAST.CDS.3305

5. Glycerate dehydrogenase (NADP) (GLYDy), EC 1.1.1.79, 1.1.1.81
   H+ + 3-hydroxypyruvate + NADPH <-> D-glycerate + NADP+  (cytosol)
   Genes: ERR2230150.contigs.RAST.CDS.3305

6. homoserine dehydrogenase (NADH) (HSDx), EC 1.1.1.3
   L-homoserine + NAD+ <-> L-Aspartate 4-semialdehyde + H+ + NADH  (cytosol)
   Genes: ERR2230150.contigs.RAST.CDS.1763

7. homoserine dehydrogenase (NADPH) (HSDy), EC 1.1.1.3
   L-homoserine + NADP+ <-> L-Aspartate 4-semialdehyde + H+ + NADPH  (cytosol)
   Genes: ERR2230150.contigs.RAST.CDS.1763

8. homoserine kinase (HSK), EC 2.7.1.39
   ATP + L-homoserine -> ADP + H+ + O-phosphonato-L-homoserine(2-)  (cytosol)

9. Threonine Synthase (THRS), EC 4.2.3.1
   H2O + O-phosphonato-L-homoserine(2-) -> phosphate + L-threonine  (cytosol)
   Genes: ERR2230150.contigs.RAST.CDS.1761

10. Threonine aldolase (THRAi)
   L-threonine -> Acetaldehyde + Glycine  (cytosol)
   Genes: ERR2230150.contigs.RAST.CDS.4879

11. glycine-cleavage complex (GCCa), EC 1.4.4.2
   Glycine + H+ + Lipoylprotein -> S-Aminomethyldihydrolipoylprotein + CO2  (cytosol)
   Genes: ERR2230150.contigs.RAST.CDS.3156

12. glycine cleavage complex (GCCb), EC 2.1.2.10
   S-Aminomethyldihydrolipoylprotein + 5,6,7,8-Tetrahydrofolate -> Dihydrolipolprotein + 5,10-Methylenetetrahydrofolate + Ammonium  (cytosol)
   Genes: ERR2230150.contigs.RAST.CDS.2414 and ERR2230150.contigs.RAST.CDS.305

13. glycine-cleavage complex (GCCc), EC 1.8.1.4
   Dihydrolipolprotein + NAD+ -> H+ + Lipoylprotein + NADH  (cytosol)
   Genes: ERR2230150.contigs.RAST.CDS.4404 or (ERR2230150.contigs.RAST.CDS.3156 and ERR2230150.contigs.RAST.CDS.305) or (unknown gene and ERR2230150.contigs.RAST.CDS.305 and unknown gene)

14. Glycine Hydroxymethyltransferase, Reversible (GHMT2r), EC 2.1.2.1
   L-serine + 5,6,7,8-Tetrahydrofolate <-> Glycine + H2O + 5,10-Methylenetetrahydrofolate  (cytosol)
   Genes: ERR2230150.contigs.RAST.CDS.3900

15. glycine C-acetyltransferase (GLYAT), EC 2.3.1.29
   Acetyl-CoA + Glycine <-> L-2-amino-3-oxobutanoic acid + CoA  (cytosol)
   Genes: ERR2230150.contigs.RAST.CDS.4270

16. L-threonine dehydrogenase (THRD), EC 1.1.1.103
   NAD+ + L-threonine -> L-2-amino-3-oxobutanoic acid + H+ + NADH  (cytosol)
   Genes: ERR2230150.contigs.RAST.CDS.4271

17. L-Threonine Deaminase (THRD_L), EC 4.3.1.19
   L-threonine -> 2-Oxobutanoate + Ammonium  (cytosol)
   Genes: ERR2230150.contigs.RAST.CDS.1378

18. 3-Phospho-D-glycerateNAD+ 2-oxidoreductase (PGCDr), EC 1.1.1.95
   3-Phospho-D-glycerate + NAD+ <-> 3-phosphonatooxypyruvate(3-) + H+ + NADH  (cytosol)
   Genes: ERR2230150.contigs.RAST.CDS.754 or ERR2230150.contigs.RAST.CDS.500

19. Phosphoserine Transaminase (PSERT), EC 2.6.1.52
   3-phosphonatooxypyruvate(3-) + L-glutamate -> 2-Oxoglutarate + O-Phospho-L-serine  (cytosol)
   Genes: ERR2230150.contigs.RAST.CDS.753

20. Phosphoserine Phosphatase (L-Serine) (PSP_L), EC 3.1.3.3
   H2O + O-Phospho-L-serine -> phosphate + L-serine  (cytosol)
   Genes: ERR2230150.contigs.RAST.CDS.4929

Genes: ERR2230150.contigs.RAST.CDS.687, ERR2230150.contigs.RAST.CDS.1344, ERR2230150.contigs.RAST.CDS.1763, ERR2230150.contigs.RAST.CDS.844, ERR2230150.contigs.RAST.CDS.355, ERR2230150.contigs.RAST.CDS.791, ERR2230150.contigs.RAST.CDS.3156, ERR2230150.contigs.RAST.CDS.2414, ERR2230150.contigs.RAST.CDS.305, ERR2230150.contigs.RAST.CDS.4404, ERR2230150.contigs.RAST.CDS.3900, ERR2230150.contigs.RAST.CDS.4270, ERR2230150.contigs.RAST.CDS.3305, ERR2230150.contigs.RAST.CDS.754, ERR2230150.contigs.RAST.CDS.500, ERR2230150.contigs.RAST.CDS.753, ERR2230150.contigs.RAST.CDS.4929, ERR2230150.contigs.RAST.CDS.4879, ERR2230150.contigs.RAST.CDS.4271, ERR2230150.contigs.RAST.CDS.1378, ERR2230150.contigs.RAST.CDS.1761